Thiamine metabolism in Eubacterium siraeum V10Sc8a
Subsystem of Path2Models BMID000000142489, a genome-scale metabolic model of Eubacterium siraeum V10Sc8a. It holds 10 reactions and 7 genes.
The model assigns no subsystems; reactions are grouped by the KEGG pathway of their KEGG reaction, so a group may be only a fragment of its pathway. Arrows are two-way because the pipeline did not curate directions.

1. ATP:thiamine-diphosphate phosphotransferase (MNXR55955_i), EC 2.7.4.15, 2.7.6.2
   Thiamin triphosphate + ADP ⇌ ATP + Thiamine diphosphate  (intracellular)
   Genes: ES1_20530

2. ATP:thiamine diphosphotransferase (MNXR59170_i), EC 2.7.6.2
   H(+) + AMP + Thiamine diphosphate ⇌ ATP + Thiamine  (intracellular)
   Genes: ES1_20530

3. Thiamin-triphosphate phosphohydrolase (MNXR55944_i), EC 3.6.1.28
   Thiamin triphosphate + H2O ⇌ H(+) + Thiamine diphosphate + phosphate  (intracellular)
   Genes: ES1_20530

4. L-cysteine:[ThiI] sulfurtransferase (MNXR48815_i), EC 2.8.1.7
   L-cysteine zwitterion + [Enzyme]-cysteine ⇌ L-alanine zwitterion + [Enzyme]-S-sulfanylcysteine  (intracellular)
   Genes: ES1_02120

5. R07461 (MNXR17315_i)
   [Enzyme]-S-sulfanylcysteine + C15813 ⇌ C15814  (intracellular)
   Genes: ES1_04310

6. ATP:4-methyl-5-(2-hydroxyethyl)-thiazole 2-phosphotransferase (MNXR2946_i), EC 2.7.1.50
   H(+) + ADP + 4-methyl-5-(2-phosphonatooxyethyl)thiazole(2-) ⇌ ATP + 5-(2-hydroxyethyl)-4-methylthiazole  (intracellular)
   Genes: ES1_06640

7. ATP:4-amino-2-methyl-5-phosphomethylpyrimidine phosphotransferase (MNXR55840_i), EC 2.7.4.7
   2-Methyl-4-amino-5-hydroxymethylpyrimidine diphosphate + ADP ⇌ ATP + 4-amino-2-methyl-5-phosphonatomethylpyrimidine(2-)  (intracellular)
   Genes: ES1_22400

8. ATP:4-amino-5-hydroxymethyl-2-methylpyrimidine 5-phosphotransferase (MNXR2985_i), EC 2.7.1.49
   H(+) + ADP + 4-amino-2-methyl-5-phosphonatomethylpyrimidine(2-) ⇌ ATP + 4-amino-5-hydroxymethyl-2-methylpyrimidine  (intracellular)
   Genes: ES1_22400

9. 2-methyl-4-amino-5-hydroxymethylpyrimidine-diphosphate:4-methyl-5-(2-phosphoethyl)-thiazole 2-methyl-4-aminopyridine-5-methenyltransferase (MNXR55960_i), EC 2.5.1.3
   H(+) + 2-Methyl-4-amino-5-hydroxymethylpyrimidine diphosphate + 4-methyl-5-(2-phosphonatooxyethyl)thiazole(2-) ⇌ diphosphate(3-) + thiamine(1+) monophosphate(2-)  (intracellular)
   Genes: ES1_22410

10. 1-Deoxy-D-xylulose-5-phosphate pyruvate-lyase (carboxylating) (MNXR1819_i), EC 2.2.1.7
   H(+) + pyruvate + D-glyceraldehyde 3-phosphate ⇌ CO(2) + 1-deoxy-D-xylulose 5-phosphate(2-)  (intracellular)
   Genes: ES1_12630